Starch and sucrose metabolism - Chlamydia psittaci 84/55
KEGG pathway cpsb00500
Organism: Chlamydia psittaci 84/55 (Prokaryotes > Bacteria > Chlamydiota > Chlamydia)
The steps and any description are KEGG's general ones. This genome's genes are matched to them by orthology.
Class: Metabolism > Carbohydrate metabolism

[Glycogen biosynthesis, glucose-1P => glycogen/starch (module M00854, complete in this genome)]
Step 1: D-Glucose 1-phosphate => UDP-glucose. Reaction R00289. No gene is listed for this step.
Step 2: UDP-glucose => Amylose. Reaction R00292. No gene is listed for this step.
Step 3: From the substrate of step 1: D-Glucose 1-phosphate => ADP-glucose. ATP + D-Glucose 1-phosphate <=> Diphosphate + ADP-glucose (R00948, EC 2.7.7.27). Catalysed by glucose-1-phosphate adenylyltransferase: glgC (B595_0153).
Step 4: ADP-glucose => Amylose. ADP-glucose + Amylose <=> ADP + Amylose (R02421, EC 2.4.1.21). Catalysed by starch synthase: glgA (B595_0941).
Step 5: Amylose <=> Starch (R02110, EC 2.4.1.18). Catalysed by 1,4-alpha-glucan branching enzyme: glgB (B595_0304).

[Further reactions]
  Starch => Maltodextrin. Starch + n H2O <=> (n+1) Maltodextrin (R11261, EC 3.2.1.68). Catalysed by isoamylase: glgX (B595_0471).
  Starch => D-Glucose 1-phosphate. Starch + Orthophosphate <=> Amylose + D-Glucose 1-phosphate (R02111, EC 2.4.1.1). Catalysed by glycogen phosphorylase: glgP (B595_0552); 4-alpha-glucanotransferase: malQ (B595_0530).
  D-Glucose 6-phosphate <=> D-Fructose 6-phosphate (R00771, EC 5.3.1.9). Catalysed by glucose-6-phosphate isomerase: B595_0843.
  Maltose => D-Glucose + Amylose. Amylose + n D-Glucose <=> n Maltose (R05196, EC 2.4.1.25). Catalysed by 4-alpha-glucanotransferase: malQ.

[Modules complete in this genome]
  Glycogen biosynthesis, glucose-1P => glycogen/starch (M00854)
